A KEGG organism pathway
Organism: Chlamydia muridarum Nigg3 clone G0.1.1 (Prokaryotes > Bacteria > Chlamydiota > Chlamydia)
Genes are placed on KEGG's reference pathway by orthology. The organism may not use every step.
Only part of this genome's gene assignments is listed here.

Reaction sequence 1:
(1) Pyruvate + Thiamin diphosphate => 2-(alpha-Hydroxyethyl)thiamine diphosphate. Pyruvate + Thiamin diphosphate <=> 2-(alpha-Hydroxyethyl)thiamine diphosphate + CO2 (R00014, EC 1.2.4.1). Catalysed by pyruvate dehydrogenase E1 component subunit alpha: NC80_02600; pyruvate dehydrogenase E1 component subunit beta: NC80_02605.
(2) 2-(alpha-Hydroxyethyl)thiamine diphosphate + Enzyme N6-(lipoyl)lysine <=> [Dihydrolipoyllysine-residue acetyltransferase] S-acetyldihydrolipoyllysine + Thiamin diphosphate (R03270, EC 1.2.4.1). Catalysed by pyruvate dehydrogenase E1 component subunit alpha: NC80_02600; pyruvate dehydrogenase E1 component subunit beta: NC80_02605.
(3) [Dihydrolipoyllysine-residue acetyltransferase] S-acetyldihydrolipoyllysine => Acetyl-CoA + Enzyme N6-(dihydrolipoyl)lysine. Acetyl-CoA + Enzyme N6-(dihydrolipoyl)lysine <=> CoA + [Dihydrolipoyllysine-residue acetyltransferase] S-acetyldihydrolipoyllysine (R02569, EC 2.3.1.12). Catalysed by pyruvate dehydrogenase E2 component (dihydrolipoyllysine-residue acetyltransferase): NC80_02610.
Alternative to steps 1-3: Pyruvate => Acetyl-CoA. Pyruvate + CoA + NAD+ <=> Acetyl-CoA + CO2 + NADH + H+ (R00209, EC 1.2.1.104). Catalysed by pyruvate dehydrogenase E1 component subunit alpha: NC80_02600; pyruvate dehydrogenase E1 component subunit beta: NC80_02605; dihydrolipoyl dehydrogenase: NC80_04270; pyruvate dehydrogenase E2 component (dihydrolipoyllysine-residue acetyltransferase): NC80_02610.
(4) Enzyme N6-(dihydrolipoyl)lysine <=> Enzyme N6-(lipoyl)lysine. Enzyme N6-(dihydrolipoyl)lysine + NAD+ <=> Enzyme N6-(lipoyl)lysine + NADH + H+ (R07618, EC 1.8.1.4). Catalysed by dihydrolipoyl dehydrogenase: NC80_04270.

Reaction sequence 2 (genes listed for only part of it):
(1) Octanoyl-[acp] => [Lipoyl-carrier protein E2]-N6-octanoyl-L-lysine. Reaction R12427.
(2) [Lipoyl-carrier protein E2]-N6-octanoyl-L-lysine => Enzyme N6-(dihydrolipoyl)lysine. [Lipoyl-carrier protein E2]-N6-octanoyl-L-lysine + [Fe-S] cluster scaffold protein carrying a [4Fe-4S]2+ cluster + 2 S-Adenosyl-L-methionine + 2 Reduced [2Fe-2S] ferredoxin + 8 H+ <=> Enzyme N6-(dihydrolipoyl)lysine + [Fe-S] cluster scaffold protein + 2 Hydrogen sulfide + 4 Fe2+ + 2 L-Methionine + 2 5'-Deoxyadenosine + 2 Oxidized [2Fe-2S] ferredoxin (R12423, EC 2.8.1.8). Catalysed by lipoyl synthase: NC80_04275.
(3) From the substrate of step 1: Octanoyl-[acp] => [Glycine cleavage system H]-N6-octanoyl-L-lysine. Reaction R12428.
(4) [Glycine cleavage system H]-N6-octanoyl-L-lysine => Dihydrolipoylprotein. [Glycine cleavage system H]-N6-octanoyl-L-lysine + [Fe-S] cluster scaffold protein carrying a [4Fe-4S]2+ cluster + 2 S-Adenosyl-L-methionine + 2 Reduced [2Fe-2S] ferredoxin + 8 H+ <=> Dihydrolipoylprotein + [Fe-S] cluster scaffold protein + 2 Hydrogen sulfide + 4 Fe2+ + 2 L-Methionine + 2 5'-Deoxyadenosine + 2 Oxidized [2Fe-2S] ferredoxin (R12424, EC 2.8.1.8). Catalysed by lipoyl synthase: NC80_04275.

Further reactions:
Dihydrolipoylprotein <=> Lipoylprotein. Dihydrolipoylprotein + NAD+ <=> Lipoylprotein + NADH + H+ (R03815, EC 1.8.1.4). Catalysed by dihydrolipoyl dehydrogenase: NC80_04270.
2-Oxoglutarate + Thiamin diphosphate => 3-Carboxy-1-hydroxypropyl-ThPP. 2-Oxoglutarate + Thiamin diphosphate <=> 3-Carboxy-1-hydroxypropyl-ThPP + CO2 (R00621, EC 1.2.4.2). Catalysed by 2-oxoglutarate dehydrogenase E1 component: NC80_01610.
3-Carboxy-1-hydroxypropyl-ThPP + Enzyme N6-(lipoyl)lysine <=> [Dihydrolipoyllysine-residue succinyltransferase] S-succinyldihydrolipoyllysine + Thiamin diphosphate (R03316, EC 1.2.4.2). Catalysed by 2-oxoglutarate dehydrogenase E1 component: NC80_01610.
Links Thiamin diphosphate + 3-Methyl-2-oxobutanoic acid and 2-Methyl-1-hydroxypropyl-ThPP. 3-Methyl-2-oxobutanoic acid + Thiamin diphosphate <=> 2-Methyl-1-hydroxypropyl-ThPP + CO2 (R07599, EC 1.2.4.4). Catalysed by 2-oxoisovalerate dehydrogenase E1 component: NC80_03115.
Links 2-Methyl-1-hydroxypropyl-ThPP + Enzyme N6-(lipoyl)lysine and Thiamin diphosphate + [Dihydrolipoyllysine-residue (2-methylpropanoyl)transferase] S-(2-methylpropanoyl)dihydrolipoyllysine. 2-Methyl-1-hydroxypropyl-ThPP + Enzyme N6-(lipoyl)lysine <=> [Dihydrolipoyllysine-residue (2-methylpropanoyl)transferase] S-(2-methylpropanoyl)dihydrolipoyllysine + Thiamin diphosphate (R07600, EC 1.2.4.4). Catalysed by 2-oxoisovalerate dehydrogenase E1 component: NC80_03115.
Links Thiamin diphosphate + 4-Methyl-2-oxopentanoate and 3-Methyl-1-hydroxybutyl-ThPP. 4-Methyl-2-oxopentanoate + Thiamin diphosphate <=> 3-Methyl-1-hydroxybutyl-ThPP + CO2 (R07601, EC 1.2.4.4). Catalysed by 2-oxoisovalerate dehydrogenase E1 component: NC80_03115.
Links 3-Methyl-1-hydroxybutyl-ThPP + Enzyme N6-(lipoyl)lysine and Thiamin diphosphate + [Dihydrolipoyllysine-residue (2-methylpropanoyl)transferase] S-(3-methylbutanoyl)dihydrolipoyllysine. 3-Methyl-1-hydroxybutyl-ThPP + Enzyme N6-(lipoyl)lysine <=> [Dihydrolipoyllysine-residue (2-methylpropanoyl)transferase] S-(3-methylbutanoyl)dihydrolipoyllysine + Thiamin diphosphate (R07602, EC 1.2.4.4). Catalysed by 2-oxoisovalerate dehydrogenase E1 component: NC80_03115.
Links Thiamin diphosphate + (S)-3-Methyl-2-oxopentanoic acid and 2-Methyl-1-hydroxybutyl-ThPP. (S)-3-Methyl-2-oxopentanoic acid + Thiamin diphosphate <=> 2-Methyl-1-hydroxybutyl-ThPP + CO2 (R07603, EC 1.2.4.4). Catalysed by 2-oxoisovalerate dehydrogenase E1 component: NC80_03115.
Links 2-Methyl-1-hydroxybutyl-ThPP + Enzyme N6-(lipoyl)lysine and Thiamin diphosphate + [Dihydrolipoyllysine-residue (2-methylpropanoyl)transferase] S-(2-methylbutanoyl)dihydrolipoyllysine. 2-Methyl-1-hydroxybutyl-ThPP + Enzyme N6-(lipoyl)lysine <=> [Dihydrolipoyllysine-residue (2-methylpropanoyl)transferase] S-(2-methylbutanoyl)dihydrolipoyllysine + Thiamin diphosphate (R07604, EC 1.2.4.4). Catalysed by 2-oxoisovalerate dehydrogenase E1 component: NC80_03115.
[Dihydrolipoyllysine-residue succinyltransferase] S-glutaryldihydrolipoyllysine => Enzyme N6-(dihydrolipoyl)lysine + Glutaryl-CoA. Glutaryl-CoA + Enzyme N6-(dihydrolipoyl)lysine <=> CoA + [Dihydrolipoyllysine-residue succinyltransferase] S-glutaryldihydrolipoyllysine (R02571, EC 2.3.1.61). Catalysed by 2-oxoglutarate dehydrogenase E2 component (dihydrolipoamide succinyltransferase): NC80_01615, NC80_03425.
[Dihydrolipoyllysine-residue succinyltransferase] S-succinyldihydrolipoyllysine => Succinyl-CoA + Enzyme N6-(dihydrolipoyl)lysine. Succinyl-CoA + Enzyme N6-(dihydrolipoyl)lysine <=> CoA + [Dihydrolipoyllysine-residue succinyltransferase] S-succinyldihydrolipoyllysine (R02570, EC 2.3.1.61). Catalysed by 2-oxoglutarate dehydrogenase E2 component (dihydrolipoamide succinyltransferase): NC80_01615, NC80_03425.
(R)-Lipoate => Lipoyl-AMP. ATP + (R)-Lipoate <=> Diphosphate + Lipoyl-AMP (R07770, EC 6.3.1.20). Catalysed by lipoate---protein ligase: NC80_02805, NC80_03965.
Octanoic acid => [Lipoyl-carrier protein E2]-N6-octanoyl-L-lysine. ATP + Octanoic acid + Lipoyl-carrier protein E2 <=> [Lipoyl-carrier protein E2]-N6-octanoyl-L-lysine + AMP + Diphosphate (R12429, EC 6.3.1.20). Catalysed by lipoate---protein ligase: NC80_02805, NC80_03965.
(R)-Lipoate => Lipoylprotein. ATP + (R)-Lipoate + Glycine cleavage system H <=> Lipoylprotein + AMP + Diphosphate (R12433, EC 6.3.1.20). Catalysed by lipoate---protein ligase: NC80_02805, NC80_03965.
Dihydrolipoate => Dihydrolipoyl-AMP. ATP + Dihydrolipoate <=> Dihydrolipoyl-AMP + Diphosphate (R12434). Catalysed by lipoate---protein ligase: NC80_02805, NC80_03965.
(R)-Lipoate => Enzyme N6-(lipoyl)lysine. ATP + (R)-Lipoate + Lipoyl-carrier protein E2 <=> Enzyme N6-(lipoyl)lysine + AMP + Diphosphate (R12449, EC 6.3.1.20). Catalysed by lipoate---protein ligase: NC80_02805, NC80_03965.

The pathway described above: Lipoic acid metabolism - Chlamydia muridarum Nigg3 clone G0.1.1
KEGG pathway cmm00785
Class: Metabolism > Metabolism of cofactors and vitamins

Modules complete in this genome:
Pyruvate oxidation, pyruvate => acetyl-CoA (M00307)
